modelKMX_EST (edkerk/pcSecYeastSpecies): Transport (part 9 of 110)
Organism: an organism or community that the file does not name
21473 reactions and 269 genes.
The model file names no subsystems; reactions are grouped by the subsystem or pathway that their identifiers have in BiGG, VMH, KEGG or MetaCyc, so a group may be only a fragment of its pathway.

937. KLMA 20129 cycle accumulation sec acc kar2p complex (KLMA_20129_cycle_accumulation_sec_acc_Kar2p_complex)
   70 H2O[endoplasmic reticulum] + 70 ATP [endoplasmic reticulum] + KLMA_20129_misf2 [endoplasmic reticulum] → 70 H+[endoplasmic reticulum] + 70 phosphate [endoplasmic reticulum] + 70 ADP [endoplasmic reticulum] + KLMA_20129_misfolding_acc [endoplasmic reticulum]

938. KLMA_20129_COPII_TransM_ERGL1B_sec_Sec12p_Sar1p_Sec23p_Sec24p_Bet1p_Bos1p_complex Pre budding complex forming for soluble proteins (KLMA_20129_COPII_TransM_ERGL1B_sec_Sec12p_Sar1p_Sec23p_Sec24p_Bet1p_Bos1p_complex)
   H2O[endoplasmic reticulum] + GTP [endoplasmic reticulum] + KLMA_20129 [endoplasmic reticulum] → H+[endoplasmic reticulum] + GDP [endoplasmic reticulum] + phosphate [endoplasmic reticulum] + KLMA_20129_COP_coated [endoplasmic reticulum]

939. KLMA_20129_COPII_common_ERGLA_Sec12p_Sar1p_Sec23p_Sec24p_Erv29p COPII formation (KLMA_20129_COPII_ERGL_sec_Sec13p_Sec31p_Sec16p_Sed4p_Sec5p_Sec17p_complex)
   KLMA_20129_COP_coated [endoplasmic reticulum] → KLMA 20129 COP coated [cytoplasm]

940. KLMA_20129_COPII_common_ERGLA_Ypt1p_Uso1p_bug1p_Bet3p_Bet5p_Trs20p_Trs23p_Trs31p_Trs33p COPII fusion (KLMA_20129_COPII_ERGL_sec_Ypt1p_Uso1p_bug1p_Bet3p_Bet5p_Trs20p_Trs23p_Trs31p_Trs33p_complex)
   H2O [cytoplasm] + GTP [cytoplasm] + KLMA 20129 COP coated [cytoplasm] → H+ [cytoplasm] + phosphate [cytoplasm] + GDP [cytoplasm] + KLMA_20129[Golgi] [Golgi]

941. KLMA_20151_M9_ER demanosylation_s_ERAD3A_sec_Mns1p_complex (KLMA_20151_ERAD3A_sec_Mns1p_complex)
   3 H2O[endoplasmic reticulum] + KLMA_20151_M9_misf_G1 [endoplasmic reticulum] → 3 D-mannose [endoplasmic reticulum] + KLMA_20151_M9_misf_G2 [endoplasmic reticulum]

942. KLMA_20151_M9_ERNG_FL_NG_Htm1p_Pdi1P complex ER demanosylation (KLMA_20151_ERAD4A_sec_Mnl1p_Pdi1p_complex)
   3 H2O[endoplasmic reticulum] + KLMA_20151_M9_misf_G2 [endoplasmic reticulum] → 3 D-mannose [endoplasmic reticulum] + KLMA_20151_M9_misf_G3 [endoplasmic reticulum]

943. KLMA 20151 M9 cycle accumulation sec acc kar2p complex (KLMA_20151_cycle_accumulation_sec_acc_Kar2p_complex)
   140 H2O[endoplasmic reticulum] + 140 ATP [endoplasmic reticulum] + KLMA_20151_M9_misf2 [endoplasmic reticulum] → 140 H+[endoplasmic reticulum] + 140 phosphate [endoplasmic reticulum] + 140 ADP [endoplasmic reticulum] + KLMA_20151_M9_misfolding_acc [endoplasmic reticulum]

944. KLMA 20193 ERAD misfold sec Kar2p complex (KLMA_20193_misfold_ERAD_sec_Kar2p_complex)
   21 H2O[endoplasmic reticulum] + 21 ATP [endoplasmic reticulum] + KLMA_20193 [endoplasmic reticulum] → 21 H+[endoplasmic reticulum] + 21 phosphate [endoplasmic reticulum] + 21 ADP [endoplasmic reticulum] + KLMA_20193_misf [endoplasmic reticulum]

945. KLMA 20193 cycle accumulation sec acc kar2p complex (KLMA_20193_cycle_accumulation_sec_acc_Kar2p_complex)
   210 H2O[endoplasmic reticulum] + 210 ATP [endoplasmic reticulum] + KLMA_20193_misf2 [endoplasmic reticulum] → 210 H+[endoplasmic reticulum] + 210 phosphate [endoplasmic reticulum] + 210 ADP [endoplasmic reticulum] + KLMA_20193_misfolding_acc [endoplasmic reticulum]

946. KLMA_20193_COPII_TransM_ERGL1B_sec_Sec12p_Sar1p_Sec23p_Sec24p_Bet1p_Bos1p_complex Pre budding complex forming for soluble proteins (KLMA_20193_COPII_TransM_ERGL1B_sec_Sec12p_Sar1p_Sec23p_Sec24p_Bet1p_Bos1p_complex)
   H2O[endoplasmic reticulum] + GTP [endoplasmic reticulum] + KLMA_20193 [endoplasmic reticulum] → H+[endoplasmic reticulum] + GDP [endoplasmic reticulum] + phosphate [endoplasmic reticulum] + KLMA_20193_COP_coated [endoplasmic reticulum]

947. KLMA_20193_COPII_common_ERGLA_Sec12p_Sar1p_Sec23p_Sec24p_Erv29p COPII formation (KLMA_20193_COPII_ERGL_sec_Sec13p_Sec31p_Sec16p_Sed4p_Sec5p_Sec17p_complex)
   KLMA_20193_COP_coated [endoplasmic reticulum] → KLMA 20193 COP coated [cytoplasm]

948. KLMA_20193_COPII_common_ERGLA_Ypt1p_Uso1p_bug1p_Bet3p_Bet5p_Trs20p_Trs23p_Trs31p_Trs33p COPII fusion (KLMA_20193_COPII_ERGL_sec_Ypt1p_Uso1p_bug1p_Bet3p_Bet5p_Trs20p_Trs23p_Trs31p_Trs33p_complex)
   H2O [cytoplasm] + GTP [cytoplasm] + KLMA 20193 COP coated [cytoplasm] → H+ [cytoplasm] + phosphate [cytoplasm] + GDP [cytoplasm] + KLMA_20193[Golgi] [Golgi]

949. KLMA 20202 ERAD misfold sec Kar2p complex (KLMA_20202_misfold_ERAD_sec_Kar2p_complex)
   12 H2O[endoplasmic reticulum] + 12 ATP [endoplasmic reticulum] + KLMA_20202 [endoplasmic reticulum] → 12 H+[endoplasmic reticulum] + 12 phosphate [endoplasmic reticulum] + 12 ADP [endoplasmic reticulum] + KLMA_20202_misf [endoplasmic reticulum]

950. KLMA 20202 cycle accumulation sec acc kar2p complex (KLMA_20202_cycle_accumulation_sec_acc_Kar2p_complex)
   120 H2O[endoplasmic reticulum] + 120 ATP [endoplasmic reticulum] + KLMA_20202_misf2 [endoplasmic reticulum] → 120 H+[endoplasmic reticulum] + 120 phosphate [endoplasmic reticulum] + 120 ADP [endoplasmic reticulum] + KLMA_20202_misfolding_acc [endoplasmic reticulum]

951. KLMA_20202_s_COPII_normal_ERGL1A_sec_Sec12p_Sar1p_Sec23p_Sec24p_Erv29p_Bet1p_Bos1p_complex Pre budding complex forming for soluble proteins (KLMA_20202_COPII_normal_ERGL1A_sec_Sec12p_Sar1p_Sec23p_Sec24p_Erv29p_Bet1p_Bos1p_complex)
   H2O[endoplasmic reticulum] + GTP [endoplasmic reticulum] + KLMA_20202 [endoplasmic reticulum] → H+[endoplasmic reticulum] + GDP [endoplasmic reticulum] + phosphate [endoplasmic reticulum] + KLMA_20202_COP_coated [endoplasmic reticulum]

952. KLMA_20202_COPII_common_ERGLA_Sec12p_Sar1p_Sec23p_Sec24p_Erv29p COPII formation (KLMA_20202_COPII_ERGL_sec_Sec13p_Sec31p_Sec16p_Sed4p_Sec5p_Sec17p_complex)
   KLMA_20202_COP_coated [endoplasmic reticulum] → KLMA 20202 COP coated [cytoplasm]

953. KLMA_20202_COPII_common_ERGLA_Ypt1p_Uso1p_bug1p_Bet3p_Bet5p_Trs20p_Trs23p_Trs31p_Trs33p COPII fusion (KLMA_20202_COPII_ERGL_sec_Ypt1p_Uso1p_bug1p_Bet3p_Bet5p_Trs20p_Trs23p_Trs31p_Trs33p_complex)
   H2O [cytoplasm] + GTP [cytoplasm] + KLMA 20202 COP coated [cytoplasm] → H+ [cytoplasm] + phosphate [cytoplasm] + GDP [cytoplasm] + KLMA_20202[Golgi] [Golgi]

954. KLMA 20208 ERAD misfold sec Kar2p complex (KLMA_20208_misfold_ERAD_sec_Kar2p_complex)
   11 H2O[endoplasmic reticulum] + 11 ATP [endoplasmic reticulum] + KLMA_20208 [endoplasmic reticulum] → 11 H+[endoplasmic reticulum] + 11 phosphate [endoplasmic reticulum] + 11 ADP [endoplasmic reticulum] + KLMA_20208_misf [endoplasmic reticulum]

955. KLMA 20208 cycle accumulation sec acc kar2p complex (KLMA_20208_cycle_accumulation_sec_acc_Kar2p_complex)
   110 H2O[endoplasmic reticulum] + 110 ATP [endoplasmic reticulum] + KLMA_20208_misf2 [endoplasmic reticulum] → 110 H+[endoplasmic reticulum] + 110 phosphate [endoplasmic reticulum] + 110 ADP [endoplasmic reticulum] + KLMA_20208_misfolding_acc [endoplasmic reticulum]

956. KLMA_20208_COPII_TransM_ERGL1B_sec_Sec12p_Sar1p_Sec23p_Sec24p_Bet1p_Bos1p_complex Pre budding complex forming for soluble proteins (KLMA_20208_COPII_TransM_ERGL1B_sec_Sec12p_Sar1p_Sec23p_Sec24p_Bet1p_Bos1p_complex)
   H2O[endoplasmic reticulum] + GTP [endoplasmic reticulum] + KLMA_20208 [endoplasmic reticulum] → H+[endoplasmic reticulum] + GDP [endoplasmic reticulum] + phosphate [endoplasmic reticulum] + KLMA_20208_COP_coated [endoplasmic reticulum]

957. KLMA_20208_COPII_common_ERGLA_Sec12p_Sar1p_Sec23p_Sec24p_Erv29p COPII formation (KLMA_20208_COPII_ERGL_sec_Sec13p_Sec31p_Sec16p_Sed4p_Sec5p_Sec17p_complex)
   KLMA_20208_COP_coated [endoplasmic reticulum] → KLMA 20208 COP coated [cytoplasm]

958. KLMA_20208_COPII_common_ERGLA_Ypt1p_Uso1p_bug1p_Bet3p_Bet5p_Trs20p_Trs23p_Trs31p_Trs33p COPII fusion (KLMA_20208_COPII_ERGL_sec_Ypt1p_Uso1p_bug1p_Bet3p_Bet5p_Trs20p_Trs23p_Trs31p_Trs33p_complex)
   H2O [cytoplasm] + GTP [cytoplasm] + KLMA 20208 COP coated [cytoplasm] → H+ [cytoplasm] + phosphate [cytoplasm] + GDP [cytoplasm] + KLMA_20208[Golgi] [Golgi]

959. KLMA_20221_M9_ER demanosylation_s_ERAD3A_sec_Mns1p_complex (KLMA_20221_ERAD3A_sec_Mns1p_complex)
   2 H2O[endoplasmic reticulum] + KLMA_20221_M9_misf_G1 [endoplasmic reticulum] → 2 D-mannose [endoplasmic reticulum] + KLMA_20221_M9_misf_G2 [endoplasmic reticulum]

960. KLMA_20221_M9_ERNG_FL_NG_Htm1p_Pdi1P complex ER demanosylation (KLMA_20221_ERAD4A_sec_Mnl1p_Pdi1p_complex)
   2 H2O[endoplasmic reticulum] + KLMA_20221_M9_misf_G2 [endoplasmic reticulum] → 2 D-mannose [endoplasmic reticulum] + KLMA_20221_M9_misf_G3 [endoplasmic reticulum]

961. KLMA 20221 M9 cycle accumulation sec acc kar2p complex (KLMA_20221_cycle_accumulation_sec_acc_Kar2p_complex)
   140 H2O[endoplasmic reticulum] + 140 ATP [endoplasmic reticulum] + KLMA_20221_M9_misf2 [endoplasmic reticulum] → 140 H+[endoplasmic reticulum] + 140 phosphate [endoplasmic reticulum] + 140 ADP [endoplasmic reticulum] + KLMA_20221_M9_misfolding_acc [endoplasmic reticulum]

962. KLMA 20258 ERAD misfold sec Kar2p complex (KLMA_20258_misfold_ERAD_sec_Kar2p_complex)
   13 H2O[endoplasmic reticulum] + 13 ATP [endoplasmic reticulum] + KLMA_20258 [endoplasmic reticulum] → 13 H+[endoplasmic reticulum] + 13 phosphate [endoplasmic reticulum] + 13 ADP [endoplasmic reticulum] + KLMA_20258_misf [endoplasmic reticulum]

963. KLMA 20258 cycle accumulation sec acc kar2p complex (KLMA_20258_cycle_accumulation_sec_acc_Kar2p_complex)
   130 H2O[endoplasmic reticulum] + 130 ATP [endoplasmic reticulum] + KLMA_20258_misf2 [endoplasmic reticulum] → 130 H+[endoplasmic reticulum] + 130 phosphate [endoplasmic reticulum] + 130 ADP [endoplasmic reticulum] + KLMA_20258_misfolding_acc [endoplasmic reticulum]

964. KLMA_20258_COPII_TransM_ERGL1B_sec_Sec12p_Sar1p_Sec23p_Sec24p_Bet1p_Bos1p_complex Pre budding complex forming for soluble proteins (KLMA_20258_COPII_TransM_ERGL1B_sec_Sec12p_Sar1p_Sec23p_Sec24p_Bet1p_Bos1p_complex)
   H2O[endoplasmic reticulum] + GTP [endoplasmic reticulum] + KLMA_20258 [endoplasmic reticulum] → H+[endoplasmic reticulum] + GDP [endoplasmic reticulum] + phosphate [endoplasmic reticulum] + KLMA_20258_COP_coated [endoplasmic reticulum]

965. KLMA_20258_COPII_common_ERGLA_Sec12p_Sar1p_Sec23p_Sec24p_Erv29p COPII formation (KLMA_20258_COPII_ERGL_sec_Sec13p_Sec31p_Sec16p_Sed4p_Sec5p_Sec17p_complex)
   KLMA_20258_COP_coated [endoplasmic reticulum] → KLMA 20258 COP coated [cytoplasm]

966. KLMA_20258_COPII_common_ERGLA_Ypt1p_Uso1p_bug1p_Bet3p_Bet5p_Trs20p_Trs23p_Trs31p_Trs33p COPII fusion (KLMA_20258_COPII_ERGL_sec_Ypt1p_Uso1p_bug1p_Bet3p_Bet5p_Trs20p_Trs23p_Trs31p_Trs33p_complex)
   H2O [cytoplasm] + GTP [cytoplasm] + KLMA 20258 COP coated [cytoplasm] → H+ [cytoplasm] + phosphate [cytoplasm] + GDP [cytoplasm] + KLMA_20258[Golgi] [Golgi]

967. KLMA 20262 ERAD misfold sec Kar2p complex (KLMA_20262_misfold_ERAD_sec_Kar2p_complex)
   7 H2O[endoplasmic reticulum] + 7 ATP [endoplasmic reticulum] + KLMA_20262 [endoplasmic reticulum] → 7 H+[endoplasmic reticulum] + 7 phosphate [endoplasmic reticulum] + 7 ADP [endoplasmic reticulum] + KLMA_20262_misf [endoplasmic reticulum]

968. KLMA 20262 cycle accumulation sec acc kar2p complex (KLMA_20262_cycle_accumulation_sec_acc_Kar2p_complex)
   70 H2O[endoplasmic reticulum] + 70 ATP [endoplasmic reticulum] + KLMA_20262_misf2 [endoplasmic reticulum] → 70 H+[endoplasmic reticulum] + 70 phosphate [endoplasmic reticulum] + 70 ADP [endoplasmic reticulum] + KLMA_20262_misfolding_acc [endoplasmic reticulum]

969. KLMA_20262_COPII_TransM_ERGL1B_sec_Sec12p_Sar1p_Sec23p_Sec24p_Bet1p_Bos1p_complex Pre budding complex forming for soluble proteins (KLMA_20262_COPII_TransM_ERGL1B_sec_Sec12p_Sar1p_Sec23p_Sec24p_Bet1p_Bos1p_complex)
   H2O[endoplasmic reticulum] + GTP [endoplasmic reticulum] + KLMA_20262 [endoplasmic reticulum] → H+[endoplasmic reticulum] + GDP [endoplasmic reticulum] + phosphate [endoplasmic reticulum] + KLMA_20262_COP_coated [endoplasmic reticulum]

970. KLMA_20262_COPII_common_ERGLA_Sec12p_Sar1p_Sec23p_Sec24p_Erv29p COPII formation (KLMA_20262_COPII_ERGL_sec_Sec13p_Sec31p_Sec16p_Sed4p_Sec5p_Sec17p_complex)
   KLMA_20262_COP_coated [endoplasmic reticulum] → KLMA 20262 COP coated [cytoplasm]

971. KLMA_20262_COPII_common_ERGLA_Ypt1p_Uso1p_bug1p_Bet3p_Bet5p_Trs20p_Trs23p_Trs31p_Trs33p COPII fusion (KLMA_20262_COPII_ERGL_sec_Ypt1p_Uso1p_bug1p_Bet3p_Bet5p_Trs20p_Trs23p_Trs31p_Trs33p_complex)
   H2O [cytoplasm] + GTP [cytoplasm] + KLMA 20262 COP coated [cytoplasm] → H+ [cytoplasm] + phosphate [cytoplasm] + GDP [cytoplasm] + KLMA_20262[Golgi] [Golgi]

972. KLMA_20272_OG_M1_M9_ER demanosylation_s_ERAD3A_sec_Mns1p_complex (KLMA_20272_ERAD3A_sec_Mns1p_complex)
   3 H2O[endoplasmic reticulum] + KLMA_20272_OG_M1_M9_misf_G1 [endoplasmic reticulum] → 3 D-mannose [endoplasmic reticulum] + KLMA_20272_OG_M1_M9_misf_G2 [endoplasmic reticulum]

973. KLMA_20272_OG_M1_M9_ERNG_FL_NG_Htm1p_Pdi1P complex ER demanosylation (KLMA_20272_ERAD4A_sec_Mnl1p_Pdi1p_complex)
   3 H2O[endoplasmic reticulum] + KLMA_20272_OG_M1_M9_misf_G2 [endoplasmic reticulum] → 3 D-mannose [endoplasmic reticulum] + KLMA_20272_OG_M1_M9_misf_G3 [endoplasmic reticulum]

974. KLMA 20272 OG M1 M9 cycle accumulation sec acc kar2p complex (KLMA_20272_cycle_accumulation_sec_acc_Kar2p_complex)
   220 H2O[endoplasmic reticulum] + 220 ATP [endoplasmic reticulum] + KLMA_20272_OG_M1_M9_misf2 [endoplasmic reticulum] → 220 H+[endoplasmic reticulum] + 220 phosphate [endoplasmic reticulum] + 220 ADP [endoplasmic reticulum] + KLMA_20272_OG_M1_M9_misfolding_acc [endoplasmic reticulum]

975. KLMA_20284_M9_ER demanosylation_s_ERAD3A_sec_Mns1p_complex (KLMA_20284_ERAD3A_sec_Mns1p_complex)
   H2O[endoplasmic reticulum] + KLMA_20284_M9_misf_G1 [endoplasmic reticulum] → D-mannose [endoplasmic reticulum] + KLMA_20284_M9_misf_G2 [endoplasmic reticulum]

976. KLMA_20284_M9_ERNG_FL_NG_Htm1p_Pdi1P complex ER demanosylation (KLMA_20284_ERAD4A_sec_Mnl1p_Pdi1p_complex)
   H2O[endoplasmic reticulum] + KLMA_20284_M9_misf_G2 [endoplasmic reticulum] → D-mannose [endoplasmic reticulum] + KLMA_20284_M9_misf_G3 [endoplasmic reticulum]

977. KLMA 20284 M9 cycle accumulation sec acc kar2p complex (KLMA_20284_cycle_accumulation_sec_acc_Kar2p_complex)
   140 H2O[endoplasmic reticulum] + 140 ATP [endoplasmic reticulum] + KLMA_20284_M9_misf2 [endoplasmic reticulum] → 140 H+[endoplasmic reticulum] + 140 phosphate [endoplasmic reticulum] + 140 ADP [endoplasmic reticulum] + KLMA_20284_M9_misfolding_acc [endoplasmic reticulum]

978. KLMA 20308 ERAD misfold sec Kar2p complex (KLMA_20308_misfold_ERAD_sec_Kar2p_complex)
   9 H2O[endoplasmic reticulum] + 9 ATP [endoplasmic reticulum] + KLMA_20308 [endoplasmic reticulum] → 9 H+[endoplasmic reticulum] + 9 phosphate [endoplasmic reticulum] + 9 ADP [endoplasmic reticulum] + KLMA_20308_misf [endoplasmic reticulum]

979. KLMA 20308 cycle accumulation sec acc kar2p complex (KLMA_20308_cycle_accumulation_sec_acc_Kar2p_complex)
   90 H2O[endoplasmic reticulum] + 90 ATP [endoplasmic reticulum] + KLMA_20308_misf2 [endoplasmic reticulum] → 90 H+[endoplasmic reticulum] + 90 phosphate [endoplasmic reticulum] + 90 ADP [endoplasmic reticulum] + KLMA_20308_misfolding_acc [endoplasmic reticulum]

980. KLMA_20308_COPII_TransM_ERGL1B_sec_Sec12p_Sar1p_Sec23p_Sec24p_Bet1p_Bos1p_complex Pre budding complex forming for soluble proteins (KLMA_20308_COPII_TransM_ERGL1B_sec_Sec12p_Sar1p_Sec23p_Sec24p_Bet1p_Bos1p_complex)
   H2O[endoplasmic reticulum] + GTP [endoplasmic reticulum] + KLMA_20308 [endoplasmic reticulum] → H+[endoplasmic reticulum] + GDP [endoplasmic reticulum] + phosphate [endoplasmic reticulum] + KLMA_20308_COP_coated [endoplasmic reticulum]

981. KLMA_20308_COPII_common_ERGLA_Sec12p_Sar1p_Sec23p_Sec24p_Erv29p COPII formation (KLMA_20308_COPII_ERGL_sec_Sec13p_Sec31p_Sec16p_Sed4p_Sec5p_Sec17p_complex)
   KLMA_20308_COP_coated [endoplasmic reticulum] → KLMA 20308 COP coated [cytoplasm]

982. KLMA_20308_COPII_common_ERGLA_Ypt1p_Uso1p_bug1p_Bet3p_Bet5p_Trs20p_Trs23p_Trs31p_Trs33p COPII fusion (KLMA_20308_COPII_ERGL_sec_Ypt1p_Uso1p_bug1p_Bet3p_Bet5p_Trs20p_Trs23p_Trs31p_Trs33p_complex)
   H2O [cytoplasm] + GTP [cytoplasm] + KLMA 20308 COP coated [cytoplasm] → H+ [cytoplasm] + phosphate [cytoplasm] + GDP [cytoplasm] + KLMA_20308[Golgi] [Golgi]

983. KLMA_20319_M9_ER demanosylation_s_ERAD3A_sec_Mns1p_complex (KLMA_20319_ERAD3A_sec_Mns1p_complex)
   H2O[endoplasmic reticulum] + KLMA_20319_M9_misf_G1 [endoplasmic reticulum] → D-mannose [endoplasmic reticulum] + KLMA_20319_M9_misf_G2 [endoplasmic reticulum]

984. KLMA_20319_M9_ERNG_FL_NG_Htm1p_Pdi1P complex ER demanosylation (KLMA_20319_ERAD4A_sec_Mnl1p_Pdi1p_complex)
   H2O[endoplasmic reticulum] + KLMA_20319_M9_misf_G2 [endoplasmic reticulum] → D-mannose [endoplasmic reticulum] + KLMA_20319_M9_misf_G3 [endoplasmic reticulum]

985. KLMA 20319 M9 cycle accumulation sec acc kar2p complex (KLMA_20319_cycle_accumulation_sec_acc_Kar2p_complex)
   70 H2O[endoplasmic reticulum] + 70 ATP [endoplasmic reticulum] + KLMA_20319_M9_misf2 [endoplasmic reticulum] → 70 H+[endoplasmic reticulum] + 70 phosphate [endoplasmic reticulum] + 70 ADP [endoplasmic reticulum] + KLMA_20319_M9_misfolding_acc [endoplasmic reticulum]

986. KLMA 20323 ERAD misfold sec Kar2p complex (KLMA_20323_misfold_ERAD_sec_Kar2p_complex)
   11 H2O[endoplasmic reticulum] + 11 ATP [endoplasmic reticulum] + KLMA_20323 [endoplasmic reticulum] → 11 H+[endoplasmic reticulum] + 11 phosphate [endoplasmic reticulum] + 11 ADP [endoplasmic reticulum] + KLMA_20323_misf [endoplasmic reticulum]

987. KLMA 20323 cycle accumulation sec acc kar2p complex (KLMA_20323_cycle_accumulation_sec_acc_Kar2p_complex)
   110 H2O[endoplasmic reticulum] + 110 ATP [endoplasmic reticulum] + KLMA_20323_misf2 [endoplasmic reticulum] → 110 H+[endoplasmic reticulum] + 110 phosphate [endoplasmic reticulum] + 110 ADP [endoplasmic reticulum] + KLMA_20323_misfolding_acc [endoplasmic reticulum]

988. KLMA_20323_COPII_TransM_ERGL1B_sec_Sec12p_Sar1p_Sec23p_Sec24p_Bet1p_Bos1p_complex Pre budding complex forming for soluble proteins (KLMA_20323_COPII_TransM_ERGL1B_sec_Sec12p_Sar1p_Sec23p_Sec24p_Bet1p_Bos1p_complex)
   H2O[endoplasmic reticulum] + GTP [endoplasmic reticulum] + KLMA_20323 [endoplasmic reticulum] → H+[endoplasmic reticulum] + GDP [endoplasmic reticulum] + phosphate [endoplasmic reticulum] + KLMA_20323_COP_coated [endoplasmic reticulum]

989. KLMA_20323_COPII_common_ERGLA_Sec12p_Sar1p_Sec23p_Sec24p_Erv29p COPII formation (KLMA_20323_COPII_ERGL_sec_Sec13p_Sec31p_Sec16p_Sed4p_Sec5p_Sec17p_complex)
   KLMA_20323_COP_coated [endoplasmic reticulum] → KLMA 20323 COP coated [cytoplasm]

990. KLMA_20323_COPII_common_ERGLA_Ypt1p_Uso1p_bug1p_Bet3p_Bet5p_Trs20p_Trs23p_Trs31p_Trs33p COPII fusion (KLMA_20323_COPII_ERGL_sec_Ypt1p_Uso1p_bug1p_Bet3p_Bet5p_Trs20p_Trs23p_Trs31p_Trs33p_complex)
   H2O [cytoplasm] + GTP [cytoplasm] + KLMA 20323 COP coated [cytoplasm] → H+ [cytoplasm] + phosphate [cytoplasm] + GDP [cytoplasm] + KLMA_20323[Golgi] [Golgi]

991. KLMA_30234_GPI_GPI transfer using sugar and lipid dispatched from misfolded GPI protein_GPIR_complex (KLMA_30234_GPIRIB_sec_GPIR_complex)
   6-O-2-O-alpha-D-mannosyl-(1-2)-{alpha-D-mannosyl-2-O-((2-aminoethyl)phosphoryl)-(1-2)-alpha-D-mannosyl-(1-6)-2-O-((2-aminoethyl)phosphoryl)-alpha-D-mannosyl-(1-4)-alpha-D-glucosaminyl}-O-inositol-P-ceramide C (C26) [endoplasmic reticulum] + KLMA_30234 [endoplasmic reticulum] → H2O[endoplasmic reticulum] + KLMA_30234_GPI_G6 [endoplasmic reticulum]

992. KLMA_30234_GPI_G6_ERNG_NG_OSTC_complex ER N-glycosylation (KLMA_30234_ERNG_NG_sec_OSTC_complex)
   Glucose(3)Mannose(9)GlucoseNAc(2)-PP-dolichol [endoplasmic reticulum] + KLMA_30234_GPI_G6 [endoplasmic reticulum] → dolichyl phosphate[endoplasmic reticulum] + KLMA_30234_GPI_G6_G3M9 [endoplasmic reticulum]

993. KLMA_30234_GPI_G6_ERNG_FLI_NG_Cwh41p_complex ER Glycan trimming I (KLMA_30234_ERNG_FLI_NG_sec_Cwh41p_complex)
   H2O[endoplasmic reticulum] + KLMA_30234_GPI_G6_G3M9 [endoplasmic reticulum] → D-glucose[endoplasmic reticulum] + KLMA_30234_GPI_G6_G2M9 [endoplasmic reticulum]

994. KLMA_30234_GPI_G6_ERNG_FLII_NG_Rot2p_complex ER Glycan trimming II (KLMA_30234_ERNG_FLII_NG_sec_Rot2p_complex)
   H2O[endoplasmic reticulum] + KLMA_30234_GPI_G6_G2M9 [endoplasmic reticulum] → D-glucose[endoplasmic reticulum] + KLMA_30234_GPI_G6_G1M9 [endoplasmic reticulum]

995. KLMA_30234_GPI_G6_ERNG_FLIII_NG_Rot2p_complex ER Glycan trimming III (KLMA_30234_ERNG_FLIII_NG_sec_Rot2p_complex)
   H2O[endoplasmic reticulum] + KLMA_30234_GPI_G6_G1M9 [endoplasmic reticulum] → D-glucose[endoplasmic reticulum] + KLMA_30234_GPI_G6_M9 [endoplasmic reticulum]

996. KLMA_30234_GPI_G6_ERNG_FLIV_NG_Mns1p_complex ER demanosylation I (KLMA_30234_ERNG_FLIV_NG_sec_Mns1p_complex)
   H2O[endoplasmic reticulum] + KLMA_30234_GPI_G6_M9 [endoplasmic reticulum] → D-mannose [endoplasmic reticulum] + KLMA_30234_GPI_G6_M8 [endoplasmic reticulum]

997. KLMA_30234_GPI_G6_M8_COPII_GPI_ERGL1C_sec_Sec12p_Sar1p_Sec23p_Sec24p_Emp24p_Erp1p_Erp2p_Erv25p_Bos1p_Bet1p_complex Pre budding complex forming for GPI-anchored proteins (KLMA_30234_COPII_GPI_ERGL1C_sec_Sec12p_Sar1p_Sec23p_Sec24p_Emp24p_Erp1p_Erp2p_Erv25p_Bos1p_Bet1p_complex)
   H2O[endoplasmic reticulum] + GTP [endoplasmic reticulum] + KLMA_30234_GPI_G6_M8 [endoplasmic reticulum] → H+[endoplasmic reticulum] + GDP [endoplasmic reticulum] + phosphate [endoplasmic reticulum] + KLMA_30234_GPI_G6_M8_GPI_G1_COP [endoplasmic reticulum]

998. KLMA_30234_GPI_G6_M8_COPII_GPI_ERGLB_Sec13p_Sec31p_Sec16p_Sed4p_Sec5p_Sec17p COPII formation (KLMA_30234_COPII_ERGL_sec_Sec13p_Sec31p_Sec16p_Sed4p_Sec5p_Sec17p_complex)
   KLMA_30234_GPI_G6_M8_GPI_G1_COP [endoplasmic reticulum] → KLMA 30234 GPI G6 M8 GPI G2 COP [cytoplasm]

999. KLMA_30234_GPI_G6_M8_COPII_GPI_ERGLB_Ypt1p_Uso1p_bug1p_Bet3p_Bet5p_Trs20p_Trs23p_Trs31p_Trs33p COPII fusion (KLMA_30234_COPII_ERGL_sec_Ypt1p_Uso1p_bug1p_Bet3p_Bet5p_Trs20p_Trs23p_Trs31p_Trs33p_complex)
   H2O [cytoplasm] + GTP [cytoplasm] + KLMA 30234 GPI G6 M8 GPI G2 COP [cytoplasm] → H+ [cytoplasm] + phosphate [cytoplasm] + GDP [cytoplasm] + KLMA 30234 GPI G6 M8[Golgi] [Golgi]

1000. KLMA 30234 GPI G6 M9 ERAD misfold sec Kar2p complex (KLMA_30234_misfold_ERAD_sec_Kar2p_complex)
   11 H2O[endoplasmic reticulum] + 11 ATP [endoplasmic reticulum] + KLMA_30234_GPI_G6_M9 [endoplasmic reticulum] → 11 H+[endoplasmic reticulum] + 11 phosphate [endoplasmic reticulum] + 11 ADP [endoplasmic reticulum] + KLMA_30234_GPI_G6_M9_misf [endoplasmic reticulum]

1001. KLMA 20326 ERAD misfold sec Kar2p complex (KLMA_20326_misfold_ERAD_sec_Kar2p_complex)
   12 H2O[endoplasmic reticulum] + 12 ATP [endoplasmic reticulum] + KLMA_20326 [endoplasmic reticulum] → 12 H+[endoplasmic reticulum] + 12 phosphate [endoplasmic reticulum] + 12 ADP [endoplasmic reticulum] + KLMA_20326_misf [endoplasmic reticulum]

1002. KLMA 20326 cycle accumulation sec acc kar2p complex (KLMA_20326_cycle_accumulation_sec_acc_Kar2p_complex)
   120 H2O[endoplasmic reticulum] + 120 ATP [endoplasmic reticulum] + KLMA_20326_misf2 [endoplasmic reticulum] → 120 H+[endoplasmic reticulum] + 120 phosphate [endoplasmic reticulum] + 120 ADP [endoplasmic reticulum] + KLMA_20326_misfolding_acc [endoplasmic reticulum]

1003. KLMA_20326_COPII_TransM_ERGL1B_sec_Sec12p_Sar1p_Sec23p_Sec24p_Bet1p_Bos1p_complex Pre budding complex forming for soluble proteins (KLMA_20326_COPII_TransM_ERGL1B_sec_Sec12p_Sar1p_Sec23p_Sec24p_Bet1p_Bos1p_complex)
   H2O[endoplasmic reticulum] + GTP [endoplasmic reticulum] + KLMA_20326 [endoplasmic reticulum] → H+[endoplasmic reticulum] + GDP [endoplasmic reticulum] + phosphate [endoplasmic reticulum] + KLMA_20326_COP_coated [endoplasmic reticulum]

1004. KLMA_20326_COPII_common_ERGLA_Sec12p_Sar1p_Sec23p_Sec24p_Erv29p COPII formation (KLMA_20326_COPII_ERGL_sec_Sec13p_Sec31p_Sec16p_Sed4p_Sec5p_Sec17p_complex)
   KLMA_20326_COP_coated [endoplasmic reticulum] → KLMA 20326 COP coated [cytoplasm]

1005. KLMA_20326_COPII_common_ERGLA_Ypt1p_Uso1p_bug1p_Bet3p_Bet5p_Trs20p_Trs23p_Trs31p_Trs33p COPII fusion (KLMA_20326_COPII_ERGL_sec_Ypt1p_Uso1p_bug1p_Bet3p_Bet5p_Trs20p_Trs23p_Trs31p_Trs33p_complex)
   H2O [cytoplasm] + GTP [cytoplasm] + KLMA 20326 COP coated [cytoplasm] → H+ [cytoplasm] + phosphate [cytoplasm] + GDP [cytoplasm] + KLMA_20326[Golgi] [Golgi]

1006. KLMA_20366_M9_ER demanosylation_s_ERAD3A_sec_Mns1p_complex (KLMA_20366_ERAD3A_sec_Mns1p_complex)
   2 H2O[endoplasmic reticulum] + KLMA_20366_M9_misf_G1 [endoplasmic reticulum] → 2 D-mannose [endoplasmic reticulum] + KLMA_20366_M9_misf_G2 [endoplasmic reticulum]

1007. KLMA_20366_M9_ERNG_FL_NG_Htm1p_Pdi1P complex ER demanosylation (KLMA_20366_ERAD4A_sec_Mnl1p_Pdi1p_complex)
   2 H2O[endoplasmic reticulum] + KLMA_20366_M9_misf_G2 [endoplasmic reticulum] → 2 D-mannose [endoplasmic reticulum] + KLMA_20366_M9_misf_G3 [endoplasmic reticulum]

1008. KLMA 20366 M9 cycle accumulation sec acc kar2p complex (KLMA_20366_cycle_accumulation_sec_acc_Kar2p_complex)
   130 H2O[endoplasmic reticulum] + 130 ATP [endoplasmic reticulum] + KLMA_20366_M9_misf2 [endoplasmic reticulum] → 130 H+[endoplasmic reticulum] + 130 phosphate [endoplasmic reticulum] + 130 ADP [endoplasmic reticulum] + KLMA_20366_M9_misfolding_acc [endoplasmic reticulum]

1009. KLMA 20368 ERAD misfold sec Kar2p complex (KLMA_20368_misfold_ERAD_sec_Kar2p_complex)
   8 H2O[endoplasmic reticulum] + 8 ATP [endoplasmic reticulum] + KLMA_20368 [endoplasmic reticulum] → 8 H+[endoplasmic reticulum] + 8 phosphate [endoplasmic reticulum] + 8 ADP [endoplasmic reticulum] + KLMA_20368_misf [endoplasmic reticulum]

1010. KLMA 20368 cycle accumulation sec acc kar2p complex (KLMA_20368_cycle_accumulation_sec_acc_Kar2p_complex)
   80 H2O[endoplasmic reticulum] + 80 ATP [endoplasmic reticulum] + KLMA_20368_misf2 [endoplasmic reticulum] → 80 H+[endoplasmic reticulum] + 80 phosphate [endoplasmic reticulum] + 80 ADP [endoplasmic reticulum] + KLMA_20368_misfolding_acc [endoplasmic reticulum]

1011. KLMA_20368_COPII_TransM_ERGL1B_sec_Sec12p_Sar1p_Sec23p_Sec24p_Bet1p_Bos1p_complex Pre budding complex forming for soluble proteins (KLMA_20368_COPII_TransM_ERGL1B_sec_Sec12p_Sar1p_Sec23p_Sec24p_Bet1p_Bos1p_complex)
   H2O[endoplasmic reticulum] + GTP [endoplasmic reticulum] + KLMA_20368 [endoplasmic reticulum] → H+[endoplasmic reticulum] + GDP [endoplasmic reticulum] + phosphate [endoplasmic reticulum] + KLMA_20368_COP_coated [endoplasmic reticulum]

1012. KLMA_20368_COPII_common_ERGLA_Sec12p_Sar1p_Sec23p_Sec24p_Erv29p COPII formation (KLMA_20368_COPII_ERGL_sec_Sec13p_Sec31p_Sec16p_Sed4p_Sec5p_Sec17p_complex)
   KLMA_20368_COP_coated [endoplasmic reticulum] → KLMA 20368 COP coated [cytoplasm]

1013. KLMA_20368_COPII_common_ERGLA_Ypt1p_Uso1p_bug1p_Bet3p_Bet5p_Trs20p_Trs23p_Trs31p_Trs33p COPII fusion (KLMA_20368_COPII_ERGL_sec_Ypt1p_Uso1p_bug1p_Bet3p_Bet5p_Trs20p_Trs23p_Trs31p_Trs33p_complex)
   H2O [cytoplasm] + GTP [cytoplasm] + KLMA 20368 COP coated [cytoplasm] → H+ [cytoplasm] + phosphate [cytoplasm] + GDP [cytoplasm] + KLMA_20368[Golgi] [Golgi]

1014. KLMA_20402_M9_ER demanosylation_s_ERAD3A_sec_Mns1p_complex (KLMA_20402_ERAD3A_sec_Mns1p_complex)
   H2O[endoplasmic reticulum] + KLMA_20402_M9_misf_G1 [endoplasmic reticulum] → D-mannose [endoplasmic reticulum] + KLMA_20402_M9_misf_G2 [endoplasmic reticulum]

1015. KLMA_20402_M9_ERNG_FL_NG_Htm1p_Pdi1P complex ER demanosylation (KLMA_20402_ERAD4A_sec_Mnl1p_Pdi1p_complex)
   H2O[endoplasmic reticulum] + KLMA_20402_M9_misf_G2 [endoplasmic reticulum] → D-mannose [endoplasmic reticulum] + KLMA_20402_M9_misf_G3 [endoplasmic reticulum]

1016. KLMA 20402 M9 cycle accumulation sec acc kar2p complex (KLMA_20402_cycle_accumulation_sec_acc_Kar2p_complex)
   130 H2O[endoplasmic reticulum] + 130 ATP [endoplasmic reticulum] + KLMA_20402_M9_misf2 [endoplasmic reticulum] → 130 H+[endoplasmic reticulum] + 130 phosphate [endoplasmic reticulum] + 130 ADP [endoplasmic reticulum] + KLMA_20402_M9_misfolding_acc [endoplasmic reticulum]

1017. KLMA_20405_M9_ER demanosylation_s_ERAD3A_sec_Mns1p_complex (KLMA_20405_ERAD3A_sec_Mns1p_complex)
   2 H2O[endoplasmic reticulum] + KLMA_20405_M9_misf_G1 [endoplasmic reticulum] → 2 D-mannose [endoplasmic reticulum] + KLMA_20405_M9_misf_G2 [endoplasmic reticulum]

1018. KLMA_20405_M9_ERNG_FL_NG_Htm1p_Pdi1P complex ER demanosylation (KLMA_20405_ERAD4A_sec_Mnl1p_Pdi1p_complex)
   2 H2O[endoplasmic reticulum] + KLMA_20405_M9_misf_G2 [endoplasmic reticulum] → 2 D-mannose [endoplasmic reticulum] + KLMA_20405_M9_misf_G3 [endoplasmic reticulum]

1019. KLMA 20405 M9 cycle accumulation sec acc kar2p complex (KLMA_20405_cycle_accumulation_sec_acc_Kar2p_complex)
   110 H2O[endoplasmic reticulum] + 110 ATP [endoplasmic reticulum] + KLMA_20405_M9_misf2 [endoplasmic reticulum] → 110 H+[endoplasmic reticulum] + 110 phosphate [endoplasmic reticulum] + 110 ADP [endoplasmic reticulum] + KLMA_20405_M9_misfolding_acc [endoplasmic reticulum]

1020. KLMA_20423_M9_ER demanosylation_s_ERAD3A_sec_Mns1p_complex (KLMA_20423_ERAD3A_sec_Mns1p_complex)
   H2O[endoplasmic reticulum] + KLMA_20423_M9_misf_G1 [endoplasmic reticulum] → D-mannose [endoplasmic reticulum] + KLMA_20423_M9_misf_G2 [endoplasmic reticulum]

1021. KLMA_20423_M9_ERNG_FL_NG_Htm1p_Pdi1P complex ER demanosylation (KLMA_20423_ERAD4A_sec_Mnl1p_Pdi1p_complex)
   H2O[endoplasmic reticulum] + KLMA_20423_M9_misf_G2 [endoplasmic reticulum] → D-mannose [endoplasmic reticulum] + KLMA_20423_M9_misf_G3 [endoplasmic reticulum]

1022. KLMA 20423 M9 cycle accumulation sec acc kar2p complex (KLMA_20423_cycle_accumulation_sec_acc_Kar2p_complex)
   120 H2O[endoplasmic reticulum] + 120 ATP [endoplasmic reticulum] + KLMA_20423_M9_misf2 [endoplasmic reticulum] → 120 H+[endoplasmic reticulum] + 120 phosphate [endoplasmic reticulum] + 120 ADP [endoplasmic reticulum] + KLMA_20423_M9_misfolding_acc [endoplasmic reticulum]

1023. KLMA 20424 OG M1 ERAD misfold sec Kar2p complex (KLMA_20424_misfold_ERAD_sec_Kar2p_complex)
   12 H2O[endoplasmic reticulum] + 12 ATP [endoplasmic reticulum] + KLMA_20424_OG_M1 [endoplasmic reticulum] → 12 H+[endoplasmic reticulum] + 12 phosphate [endoplasmic reticulum] + 12 ADP [endoplasmic reticulum] + KLMA_20424_OG_M1_misf [endoplasmic reticulum]

1024. KLMA 20424 OG M1 cycle accumulation sec acc kar2p complex (KLMA_20424_cycle_accumulation_sec_acc_Kar2p_complex)
   120 H2O[endoplasmic reticulum] + 120 ATP [endoplasmic reticulum] + KLMA_20424_OG_M1_misf2 [endoplasmic reticulum] → 120 H+[endoplasmic reticulum] + 120 phosphate [endoplasmic reticulum] + 120 ADP [endoplasmic reticulum] + KLMA_20424_OG_M1_misfolding_acc [endoplasmic reticulum]

1025. KLMA_20424_OG_M1_COPII_TransM_ERGL1B_sec_Sec12p_Sar1p_Sec23p_Sec24p_Bet1p_Bos1p_complex Pre budding complex forming for soluble proteins (KLMA_20424_COPII_TransM_ERGL1B_sec_Sec12p_Sar1p_Sec23p_Sec24p_Bet1p_Bos1p_complex)
   H2O[endoplasmic reticulum] + GTP [endoplasmic reticulum] + KLMA_20424_OG_M1 [endoplasmic reticulum] → H+[endoplasmic reticulum] + GDP [endoplasmic reticulum] + phosphate [endoplasmic reticulum] + KLMA_20424_OG_M1_COP_coated [endoplasmic reticulum]

1026. KLMA_20424_OG_M1_COPII_common_ERGLA_Sec12p_Sar1p_Sec23p_Sec24p_Erv29p COPII formation (KLMA_20424_COPII_ERGL_sec_Sec13p_Sec31p_Sec16p_Sed4p_Sec5p_Sec17p_complex)
   KLMA_20424_OG_M1_COP_coated [endoplasmic reticulum] → KLMA 20424 OG M1 COP coated [cytoplasm]

1027. KLMA_20424_OG_M1_COPII_common_ERGLA_Ypt1p_Uso1p_bug1p_Bet3p_Bet5p_Trs20p_Trs23p_Trs31p_Trs33p COPII fusion (KLMA_20424_COPII_ERGL_sec_Ypt1p_Uso1p_bug1p_Bet3p_Bet5p_Trs20p_Trs23p_Trs31p_Trs33p_complex)
   H2O [cytoplasm] + GTP [cytoplasm] + KLMA 20424 OG M1 COP coated [cytoplasm] → H+ [cytoplasm] + phosphate [cytoplasm] + GDP [cytoplasm] + KLMA 20424 OG M1[Golgi] [Golgi]

1028. KLMA 20433 ERAD misfold sec Kar2p complex (KLMA_20433_misfold_ERAD_sec_Kar2p_complex)
   9 H2O[endoplasmic reticulum] + 9 ATP [endoplasmic reticulum] + KLMA_20433 [endoplasmic reticulum] → 9 H+[endoplasmic reticulum] + 9 phosphate [endoplasmic reticulum] + 9 ADP [endoplasmic reticulum] + KLMA_20433_misf [endoplasmic reticulum]

1029. KLMA 20433 cycle accumulation sec acc kar2p complex (KLMA_20433_cycle_accumulation_sec_acc_Kar2p_complex)
   90 H2O[endoplasmic reticulum] + 90 ATP [endoplasmic reticulum] + KLMA_20433_misf2 [endoplasmic reticulum] → 90 H+[endoplasmic reticulum] + 90 phosphate [endoplasmic reticulum] + 90 ADP [endoplasmic reticulum] + KLMA_20433_misfolding_acc [endoplasmic reticulum]

1030. KLMA_20433_COPII_TransM_ERGL1B_sec_Sec12p_Sar1p_Sec23p_Sec24p_Bet1p_Bos1p_complex Pre budding complex forming for soluble proteins (KLMA_20433_COPII_TransM_ERGL1B_sec_Sec12p_Sar1p_Sec23p_Sec24p_Bet1p_Bos1p_complex)
   H2O[endoplasmic reticulum] + GTP [endoplasmic reticulum] + KLMA_20433 [endoplasmic reticulum] → H+[endoplasmic reticulum] + GDP [endoplasmic reticulum] + phosphate [endoplasmic reticulum] + KLMA_20433_COP_coated [endoplasmic reticulum]

1031. KLMA_20433_COPII_common_ERGLA_Sec12p_Sar1p_Sec23p_Sec24p_Erv29p COPII formation (KLMA_20433_COPII_ERGL_sec_Sec13p_Sec31p_Sec16p_Sed4p_Sec5p_Sec17p_complex)
   KLMA_20433_COP_coated [endoplasmic reticulum] → KLMA 20433 COP coated [cytoplasm]

1032. KLMA_20433_COPII_common_ERGLA_Ypt1p_Uso1p_bug1p_Bet3p_Bet5p_Trs20p_Trs23p_Trs31p_Trs33p COPII fusion (KLMA_20433_COPII_ERGL_sec_Ypt1p_Uso1p_bug1p_Bet3p_Bet5p_Trs20p_Trs23p_Trs31p_Trs33p_complex)
   H2O [cytoplasm] + GTP [cytoplasm] + KLMA 20433 COP coated [cytoplasm] → H+ [cytoplasm] + phosphate [cytoplasm] + GDP [cytoplasm] + KLMA_20433[Golgi] [Golgi]

1033. KLMA 20462 ERAD misfold sec Kar2p complex (KLMA_20462_misfold_ERAD_sec_Kar2p_complex)
   15 H2O[endoplasmic reticulum] + 15 ATP [endoplasmic reticulum] + KLMA_20462 [endoplasmic reticulum] → 15 H+[endoplasmic reticulum] + 15 phosphate [endoplasmic reticulum] + 15 ADP [endoplasmic reticulum] + KLMA_20462_misf [endoplasmic reticulum]

1034. KLMA 20462 cycle accumulation sec acc kar2p complex (KLMA_20462_cycle_accumulation_sec_acc_Kar2p_complex)
   150 H2O[endoplasmic reticulum] + 150 ATP [endoplasmic reticulum] + KLMA_20462_misf2 [endoplasmic reticulum] → 150 H+[endoplasmic reticulum] + 150 phosphate [endoplasmic reticulum] + 150 ADP [endoplasmic reticulum] + KLMA_20462_misfolding_acc [endoplasmic reticulum]

1035. KLMA_20462_COPII_TransM_ERGL1B_sec_Sec12p_Sar1p_Sec23p_Sec24p_Bet1p_Bos1p_complex Pre budding complex forming for soluble proteins (KLMA_20462_COPII_TransM_ERGL1B_sec_Sec12p_Sar1p_Sec23p_Sec24p_Bet1p_Bos1p_complex)
   H2O[endoplasmic reticulum] + GTP [endoplasmic reticulum] + KLMA_20462 [endoplasmic reticulum] → H+[endoplasmic reticulum] + GDP [endoplasmic reticulum] + phosphate [endoplasmic reticulum] + KLMA_20462_COP_coated [endoplasmic reticulum]

1036. KLMA_20462_COPII_common_ERGLA_Sec12p_Sar1p_Sec23p_Sec24p_Erv29p COPII formation (KLMA_20462_COPII_ERGL_sec_Sec13p_Sec31p_Sec16p_Sed4p_Sec5p_Sec17p_complex)
   KLMA_20462_COP_coated [endoplasmic reticulum] → KLMA 20462 COP coated [cytoplasm]

1037. KLMA_20462_COPII_common_ERGLA_Ypt1p_Uso1p_bug1p_Bet3p_Bet5p_Trs20p_Trs23p_Trs31p_Trs33p COPII fusion (KLMA_20462_COPII_ERGL_sec_Ypt1p_Uso1p_bug1p_Bet3p_Bet5p_Trs20p_Trs23p_Trs31p_Trs33p_complex)
   H2O [cytoplasm] + GTP [cytoplasm] + KLMA 20462 COP coated [cytoplasm] → H+ [cytoplasm] + phosphate [cytoplasm] + GDP [cytoplasm] + KLMA_20462[Golgi] [Golgi]

1038. KLMA_20468_OG_M1_M9_ER demanosylation_s_ERAD3A_sec_Mns1p_complex (KLMA_20468_ERAD3A_sec_Mns1p_complex)
   3 H2O[endoplasmic reticulum] + KLMA_20468_OG_M1_M9_misf_G1 [endoplasmic reticulum] → 3 D-mannose [endoplasmic reticulum] + KLMA_20468_OG_M1_M9_misf_G2 [endoplasmic reticulum]

1039. KLMA_20468_OG_M1_M9_ERNG_FL_NG_Htm1p_Pdi1P complex ER demanosylation (KLMA_20468_ERAD4A_sec_Mnl1p_Pdi1p_complex)
   3 H2O[endoplasmic reticulum] + KLMA_20468_OG_M1_M9_misf_G2 [endoplasmic reticulum] → 3 D-mannose [endoplasmic reticulum] + KLMA_20468_OG_M1_M9_misf_G3 [endoplasmic reticulum]

1040. KLMA 20468 OG M1 M9 cycle accumulation sec acc kar2p complex (KLMA_20468_cycle_accumulation_sec_acc_Kar2p_complex)
   70 H2O[endoplasmic reticulum] + 70 ATP [endoplasmic reticulum] + KLMA_20468_OG_M1_M9_misf2 [endoplasmic reticulum] → 70 H+[endoplasmic reticulum] + 70 phosphate [endoplasmic reticulum] + 70 ADP [endoplasmic reticulum] + KLMA_20468_OG_M1_M9_misfolding_acc [endoplasmic reticulum]

1041. KLMA_20471_OG_M1_M9_ER demanosylation_s_ERAD3A_sec_Mns1p_complex (KLMA_20471_ERAD3A_sec_Mns1p_complex)
   7 H2O[endoplasmic reticulum] + KLMA_20471_OG_M1_M9_misf_G1 [endoplasmic reticulum] → 7 D-mannose [endoplasmic reticulum] + KLMA_20471_OG_M1_M9_misf_G2 [endoplasmic reticulum]

1042. KLMA_20471_OG_M1_M9_ERNG_FL_NG_Htm1p_Pdi1P complex ER demanosylation (KLMA_20471_ERAD4A_sec_Mnl1p_Pdi1p_complex)
   7 H2O[endoplasmic reticulum] + KLMA_20471_OG_M1_M9_misf_G2 [endoplasmic reticulum] → 7 D-mannose [endoplasmic reticulum] + KLMA_20471_OG_M1_M9_misf_G3 [endoplasmic reticulum]

1043. KLMA 20471 OG M1 M9 cycle accumulation sec acc kar2p complex (KLMA_20471_cycle_accumulation_sec_acc_Kar2p_complex)
   260 H2O[endoplasmic reticulum] + 260 ATP [endoplasmic reticulum] + KLMA_20471_OG_M1_M9_misf2 [endoplasmic reticulum] → 260 H+[endoplasmic reticulum] + 260 phosphate [endoplasmic reticulum] + 260 ADP [endoplasmic reticulum] + KLMA_20471_OG_M1_M9_misfolding_acc [endoplasmic reticulum]

1044. KLMA_20485_M9_ER demanosylation_s_ERAD3A_sec_Mns1p_complex (KLMA_20485_ERAD3A_sec_Mns1p_complex)
   H2O[endoplasmic reticulum] + KLMA_20485_M9_misf_G1 [endoplasmic reticulum] → D-mannose [endoplasmic reticulum] + KLMA_20485_M9_misf_G2 [endoplasmic reticulum]

1045. KLMA_20485_M9_ERNG_FL_NG_Htm1p_Pdi1P complex ER demanosylation (KLMA_20485_ERAD4A_sec_Mnl1p_Pdi1p_complex)
   H2O[endoplasmic reticulum] + KLMA_20485_M9_misf_G2 [endoplasmic reticulum] → D-mannose [endoplasmic reticulum] + KLMA_20485_M9_misf_G3 [endoplasmic reticulum]

1046. KLMA 20485 M9 cycle accumulation sec acc kar2p complex (KLMA_20485_cycle_accumulation_sec_acc_Kar2p_complex)
   70 H2O[endoplasmic reticulum] + 70 ATP [endoplasmic reticulum] + KLMA_20485_M9_misf2 [endoplasmic reticulum] → 70 H+[endoplasmic reticulum] + 70 phosphate [endoplasmic reticulum] + 70 ADP [endoplasmic reticulum] + KLMA_20485_M9_misfolding_acc [endoplasmic reticulum]